One subsystem of Mergem of draft translated to metanetx (mergem v1.1.0) (natJimenez/eukaryo_methods), a genome-scale metabolic model of an organism or community that the file does not name: 11 reactions and 124 genes.
The model file names no subsystems; reactions are grouped by the subsystem or pathway that their identifiers have in BiGG, VMH, KEGG or MetaCyc, so a group may be only a fragment of its pathway.

1. transketolase
   D-sedoheptulose 7-phosphate + D-glyceraldehyde 3-phosphate <-> D-ribose 5-phosphate + D-xylulose 5-phosphate  (cytosol)
   Genes: gp_EGV__NINE____TWO____ZERO____SEVEN____SIX______FOUR____SIX______ONE__ or gp_EGV__NINE____THREE____SEVEN____NINE____FIVE______FOUR____SIX______ONE__ or gp_EGW__ZERO____ZERO____SEVEN____ZERO____SIX______FOUR____SIX______ONE__

2. ribulose-phosphate 3-epimerase
   D-ribulose 5-phosphate <-> D-xylulose 5-phosphate  (cytosol)
   Genes: gp_EGV__NINE____ONE____NINE____FOUR____FOUR______FOUR____SIX______ONE__

3. ribose-5-phosphate isomerase A
   D-ribose 5-phosphate <-> D-ribulose 5-phosphate  (cytosol)
   Genes: gp_EGW__ZERO____THREE____SIX____FIVE____SEVEN______FOUR____SIX______ONE__ or gp_EGW__ONE____TWO____ZERO____ZERO____ONE______FOUR____SIX______ONE__

4. enolase
   2-phospho-D-glycerate <-> phosphoenolpyruvate + H2O  (cytosol)
   Genes: gp_EGW__ONE____THREE____SIX____THREE____THREE______FOUR____SIX______ONE__ or gp_EGV__NINE____EIGHT____FIVE____FOUR____EIGHT______FOUR____SIX______ONE__ or gp_EGW__ONE____THREE____SIX____THREE____TWO______FOUR____SIX______ONE__ or gp_EGW__ZERO____FIVE____ZERO____FIVE____SIX______FOUR____SIX______ONE__ or gp_EGV__NINE____SIX____SEVEN____ONE____ZERO______FOUR____SIX______ONE__ or gp_EGW__ZERO____ONE____EIGHT____SEVEN____THREE______FOUR____SIX______ONE__ or gp_EGW__ZERO____ONE____SEVEN____ONE____ZERO______FOUR____SIX______ONE__ or gp_EGV__NINE____TWO____NINE____SIX____NINE______FOUR____SIX______ONE__ or gp_EGV__NINE____NINE____FIVE____FIVE____ONE______FOUR____SIX______ONE__ or gp_EGV__NINE____EIGHT____ONE____FIVE____FOUR______FOUR____SIX______ONE__ or gp_EGW__ZERO____SEVEN____NINE____NINE____SIX______FOUR____SIX______ONE__ or gp_EGW__ONE____FIVE____ZERO____SIX____FIVE______FOUR____SIX______ONE__ or gp_EGV__NINE____THREE____ZERO____TWO____THREE______FOUR____SIX______ONE__ or gp_EGW__ONE____THREE____SIX____THREE____FOUR______FOUR____SIX______ONE__ or gp_EGV__NINE____TWO____ZERO____TWO____THREE______FOUR____SIX______ONE__ or gp_EGV__NINE____NINE____FIVE____FIVE____ZERO______FOUR____SIX______ONE__ or gp_EGV__NINE____SIX____FOUR____FOUR____NINE______FOUR____SIX______ONE__ or gp_EGV__NINE____THREE____NINE____FOUR____THREE______FOUR____SIX______ONE__

5. pyruvate kinase
   H+ + phosphoenolpyruvate + ADP -> pyruvate + ATP  (cytosol)
   Genes: gp_EGW__ZERO____NINE____EIGHT____ONE____FOUR______FOUR____SIX______ONE__ or gp_EGV__NINE____FOUR____SIX____NINE____EIGHT______FOUR____SIX______ONE__ or gp_EGV__NINE____ONE____NINE____THREE____EIGHT______FOUR____SIX______ONE__ or gp_EGW__ZERO____FOUR____FIVE____TWO____FIVE______FOUR____SIX______ONE__ or gp_EGV__NINE____EIGHT____ZERO____SEVEN____SEVEN______FOUR____SIX______ONE__ or gp_EGW__ZERO____FOUR____SEVEN____THREE____TWO______FOUR____SIX______ONE__ or gp_EGW__ONE____FIVE____ONE____TWO____FIVE______FOUR____SIX______ONE__

6. L-lactate dehydrogenase
   (S)-lactate + NAD+ <-> pyruvate + NADH + H+  (cytosol)
   Genes: gp_EGW__ZERO____ZERO____THREE____EIGHT____THREE______FOUR____SIX______ONE__ or gp_EGW__ZERO____THREE____TWO____ONE____FOUR______FOUR____SIX______ONE__ or gp_EGV__NINE____FOUR____TWO____THREE____NINE______FOUR____SIX______ONE__ or gp_EGW__ZERO____THREE____SEVEN____SIX____ONE______FOUR____SIX______ONE__ or gp_EGW__ZERO____ZERO____FIVE____SIX____SEVEN______FOUR____SIX______ONE__ or gp_EGW__ZERO____ZERO____THREE____EIGHT____TWO______FOUR____SIX______ONE__ or gp_EGV__NINE____ONE____EIGHT____ONE____FOUR______FOUR____SIX______ONE__ or gp_EGW__ZERO____TWO____NINE____FOUR____FOUR______FOUR____SIX______ONE__ or gp_EGW__ZERO____SIX____ZERO____ZERO____FIVE______FOUR____SIX______ONE__ or gp_EGW__ZERO____SIX____ZERO____ZERO____FOUR______FOUR____SIX______ONE__

7. phosphoglycerate mutase
   2-phospho-D-glycerate <-> 3-phospho-D-glycerate  (cytosol)
   Genes: gp_EGV__NINE____EIGHT____FOUR____ZERO____FOUR______FOUR____SIX______ONE__ or gp_EGW__ZERO____EIGHT____SIX____ONE____NINE______FOUR____SIX______ONE__ or gp_EGV__NINE____THREE____FOUR____SEVEN____FOUR______FOUR____SIX______ONE__ or gp_EGW__ONE____FOUR____ZERO____FIVE____FOUR______FOUR____SIX______ONE__ or gp_EGV__NINE____NINE____TWO____EIGHT____TWO______FOUR____SIX______ONE__

8. phosphoglycerate kinase
   3-phospho-D-glycerate + ATP <-> 3-phospho-D-glyceroyl-phosphate + ADP  (cytosol)
   Genes: gp_EGW__ZERO____SEVEN____SIX____NINE____THREE______FOUR____SIX______ONE__ or gp_EGW__ZERO____ZERO____THREE____ONE____TWO______FOUR____SIX______ONE__ or gp_EGW__ZERO____FIVE____EIGHT____THREE____THREE______FOUR____SIX______ONE__ or gp_EGW__ZERO____THREE____SEVEN____NINE____TWO______FOUR____SIX______ONE__ or gp_EGW__ZERO____THREE____SEVEN____NINE____THREE______FOUR____SIX______ONE__

9. glyceraldehyde-3-phosphate dehydrogenase
   D-glyceraldehyde 3-phosphate + phosphate + NAD+ <-> H+ + 3-phospho-D-glyceroyl-phosphate + NADH  (cytosol)
   Genes: gp_EGW__ONE____THREE____EIGHT____ZERO____FOUR______FOUR____SIX______ONE__ or gp_EGW__ONE____THREE____THREE____FIVE____FIVE______FOUR____SIX______ONE__ or gp_EGV__NINE____ONE____EIGHT____NINE____SIX______FOUR____SIX______ONE__ or gp_EGV__NINE____THREE____FIVE____TWO____SIX______FOUR____SIX______ONE__ or gp_EGV__NINE____EIGHT____TWO____ONE____SEVEN______FOUR____SIX______ONE__ or gp_EGV__NINE____THREE____FIVE____TWO____SEVEN______FOUR____SIX______ONE__ or gp_EGW__ZERO____EIGHT____EIGHT____FOUR____FIVE______FOUR____SIX______ONE__ or gp_EGV__NINE____NINE____SIX____THREE____EIGHT______FOUR____SIX______ONE__ or gp_EGV__NINE____THREE____SIX____FOUR____THREE______FOUR____SIX______ONE__ or gp_EGW__ZERO____SEVEN____SEVEN____TWO____ONE______FOUR____SIX______ONE__ or gp_EGV__NINE____ONE____SEVEN____ZERO____ONE______FOUR____SIX______ONE__ or gp_EGV__NINE____SIX____ZERO____SEVEN____THREE______FOUR____SIX______ONE__ or gp_EGW__ZERO____ZERO____SEVEN____TWO____ZERO______FOUR____SIX______ONE__ or gp_EGV__NINE____SIX____NINE____NINE____FIVE______FOUR____SIX______ONE__ or gp_EGW__ONE____ZERO____ZERO____EIGHT____SEVEN______FOUR____SIX______ONE__ or gp_EGV__NINE____SEVEN____FIVE____SEVEN____ZERO______FOUR____SIX______ONE__ or gp_EGW__ZERO____SEVEN____SEVEN____THREE____SEVEN______FOUR____SIX______ONE__ or gp_EGV__NINE____SIX____SEVEN____NINE____TWO______FOUR____SIX______ONE__ or gp_EGV__NINE____FIVE____NINE____SEVEN____THREE______FOUR____SIX______ONE__ or gp_EGW__ZERO____ONE____FIVE____SIX____FIVE______FOUR____SIX______ONE__ or gp_EGW__ZERO____EIGHT____FIVE____FOUR____FOUR______FOUR____SIX______ONE__ or gp_EGV__NINE____ONE____SEVEN____ZERO____SEVEN______FOUR____SIX______ONE__ or gp_EGW__ZERO____THREE____EIGHT____THREE____THREE______FOUR____SIX______ONE__ or gp_EGW__ZERO____NINE____SEVEN____SEVEN____ONE______FOUR____SIX______ONE__ or gp_EGW__ZERO____THREE____EIGHT____NINE____SEVEN______FOUR____SIX______ONE__ or gp_EGV__NINE____SIX____SEVEN____ONE____SEVEN______FOUR____SIX______ONE__ or gp_EGV__NINE____ONE____EIGHT____NINE____FIVE______FOUR____SIX______ONE__ or gp_EGW__ZERO____ONE____FOUR____ONE____EIGHT______FOUR____SIX______ONE__ or gp_EGW__ZERO____ZERO____ONE____FIVE____NINE______FOUR____SIX______ONE__ or gp_EGV__NINE____FOUR____SIX____EIGHT____NINE______FOUR____SIX______ONE__ or gp_EGW__ZERO____NINE____SIX____SEVEN____FIVE______FOUR____SIX______ONE__ or gp_EGV__NINE____ONE____SEVEN____ZERO____ZERO______FOUR____SIX______ONE__ or gp_EGV__NINE____FOUR____FIVE____TWO____TWO______FOUR____SIX______ONE__ or gp_EGW__ZERO____FOUR____THREE____FOUR____SEVEN______FOUR____SIX______ONE__ or gp_EGW__ONE____ZERO____SEVEN____NINE____FIVE______FOUR____SIX______ONE__ or gp_EGW__ZERO____THREE____FIVE____SIX____FIVE______FOUR____SIX______ONE__ or gp_EGW__ZERO____ONE____FIVE____ZERO____THREE______FOUR____SIX______ONE__ or gp_EGW__ONE____ZERO____TWO____ZERO____EIGHT______FOUR____SIX______ONE__ or gp_EGV__NINE____ONE____SEVEN____ZERO____SIX______FOUR____SIX______ONE__ or gp_EGW__ZERO____FOUR____ONE____FOUR____SEVEN______FOUR____SIX______ONE__ or gp_EGV__NINE____TWO____SIX____ONE____THREE______FOUR____SIX______ONE__ or gp_EGW__ZERO____SEVEN____ONE____EIGHT____ZERO______FOUR____SIX______ONE__ or gp_EGW__ZERO____ZERO____FIVE____ZERO____THREE______FOUR____SIX______ONE__ or gp_EGV__NINE____EIGHT____TWO____ONE____SIX______FOUR____SIX______ONE__ or gp_EGW__ONE____ZERO____TWO____ZERO____FIVE______FOUR____SIX______ONE__ or gp_EGW__ONE____ZERO____TWO____SIX____SIX______FOUR____SIX______ONE__ or gp_EGW__ZERO____NINE____SEVEN____EIGHT____THREE______FOUR____SIX______ONE__ or gp_EGV__NINE____TWO____ONE____NINE____SIX______FOUR____SIX______ONE__ or gp_EGW__ZERO____ONE____EIGHT____ONE____FIVE______FOUR____SIX______ONE__ or gp_EGV__NINE____FOUR____FIVE____TWO____THREE______FOUR____SIX______ONE__ or gp_EGW__ZERO____ZERO____THREE____ONE____ONE______FOUR____SIX______ONE__ or gp_EGW__ZERO____THREE____SEVEN____ZERO____NINE______FOUR____SIX______ONE__ or gp_EGV__NINE____EIGHT____THREE____SEVEN____NINE______FOUR____SIX______ONE__ or gp_EGV__NINE____NINE____SIX____SEVEN____EIGHT______FOUR____SIX______ONE__ or gp_EGV__NINE____THREE____ZERO____NINE____NINE______FOUR____SIX______ONE__ or gp_EGV__NINE____THREE____FIVE____TWO____EIGHT______FOUR____SIX______ONE__ or gp_EGV__NINE____EIGHT____THREE____EIGHT____ONE______FOUR____SIX______ONE__ or gp_EGW__ONE____TWO____FOUR____SEVEN____NINE______FOUR____SIX______ONE__ or gp_EGV__NINE____EIGHT____FIVE____TWO____FOUR______FOUR____SIX______ONE__ or gp_EGW__ONE____THREE____TWO____EIGHT____FOUR______FOUR____SIX______ONE__ or gp_EGV__NINE____THREE____SIX____FIVE____NINE______FOUR____SIX______ONE__ or gp_EGV__NINE____FIVE____TWO____FOUR____ONE______FOUR____SIX______ONE__ or gp_EGW__ZERO____NINE____SEVEN____SEVEN____ZERO______FOUR____SIX______ONE__ or gp_EGV__NINE____SEVEN____FIVE____SIX____NINE______FOUR____SIX______ONE__

10. glucokinase
   D-glucopyranose + ATP -> D-glucopyranose 6-phosphate + ADP + H+  (cytosol)
   Genes: gp_EGV__NINE____SIX____THREE____FOUR____ZERO______FOUR____SIX______ONE__ or gp_EGV__NINE____SIX____FOUR____EIGHT____NINE______FOUR____SIX______ONE__ or gp_EGW__ZERO____EIGHT____SIX____TWO____SIX______FOUR____SIX______ONE__ or gp_EGW__ZERO____TWO____FOUR____TWO____ZERO______FOUR____SIX______ONE__ or gp_EGV__NINE____THREE____SEVEN____EIGHT____THREE______FOUR____SIX______ONE__ or gp_EGV__NINE____THREE____SEVEN____EIGHT____FOUR______FOUR____SIX______ONE__ or gp_EGV__NINE____FIVE____EIGHT____SIX____TWO______FOUR____SIX______ONE__

11. transaldolase
   D-sedoheptulose 7-phosphate + D-glyceraldehyde 3-phosphate <-> β-D-fructofuranose 6-phosphate + D-erythrose 4-phosphate  (cytosol)
   Genes: gp_EGW__ZERO____FIVE____FIVE____FOUR____THREE______FOUR____SIX______ONE__ or gp_EGW__ONE____TWO____EIGHT____EIGHT____TWO______FOUR____SIX______ONE__

Subsystem: Bifidobacterium shunt